Membrane Lipid Metabolism in an organism or community that the file does not name
Subsystem of SRR9222463.asm1 (Gibbons-Lab/2021_microbiome_course_data), a genome-scale metabolic model of an organism or community that the file does not name. It holds 7 reactions and 7 genes.
The model file names no subsystems; reactions are grouped by the subsystem or pathway that their identifiers have in BiGG, VMH, KEGG or MetaCyc, so a group may be only a fragment of its pathway.

reaction | equation | compartment | EC | gene rule | PMID
ACACT3r: Acetyl-CoA C-acyltransferase (hexanoyl-CoA) (r) | Acetyl-CoA + Hexanoyl-CoA (n-C6:0CoA) ⇌ 3-Oxooctanoyl-CoA + Coenzyme A | cytosol | 2.3.1.9 | - | -
ACCOAC: Acetyl-CoA carboxylase | Acetyl-CoA + ATP + Bicarbonate → ADP + H+ + Malonyl CoA + Phosphate | cytosol | 6.4.1.2 | k79_164_58 or k79_171_80 or k79_171_81 or k79_171_82 or (k79_171_80 and k79_171_81) or (k79_171_80 and k79_171_82) or (k79_171_79 and k79_171_80 and k79_171_81 and k79_171_82) or (k79_164_58 and k79_171_79 and k79_171_80 and k79_171_81 and k79_171_82) | -
MCOATA: Malonyl-CoA-ACP transacylase | Acyl carrier protein + Malonyl CoA ⇌ Coenzyme A + Malonyl-[acyl-carrier protein] | cytosol | 2.3.1.-, 2.3.1.0, 2.3.1.39, 2.3.1.85, 2.3.1.86 | k79_171_85 or k79_36_23 or (k79_171_85 and k79_36_23) | -
ACOAD6f: Acyl-CoA dehydrogenase (tetradecanoyl-CoA) | Flavin adenine dinucleotide oxidized + Tetradecanoyl-CoA (n-C14:0CoA) ⇌ Flavin adenine dinucleotide reduced + Trans-Tetradec-2-enoyl-CoA | cytosol | 1.3.3.6, 1.3.8.7, 1.3.8.8, 1.3.8.9, 1.3.99.-, 1.3.99.3 | - | -
CTECOAI6: 3-cis-2-trans-enoyl-CoA isomerase | Tetradecenoyl-CoA (n-C14:1CoA) ⇌ Trans-Tetradec-2-enoyl-CoA | cytosol | 5.3.3.8 | - | -
ACOAD7f: Acyl-CoA dehydrogenase (hexadecanoyl-CoA) | Flavin adenine dinucleotide oxidized + Palmitoyl-CoA (n-C16:0CoA) ⇌ Flavin adenine dinucleotide reduced + Trans-Hexadec-2-enoyl-CoA | cytosol | 1.3.3.6, 1.3.8.7, 1.3.8.8, 1.3.8.9, 1.3.99.-, 1.3.99.3 | - | -
CTECOAI7: 3-cis-2-trans-enoyl-CoA isomerase | Hexadecenoyl-CoA (n-C16:1CoA) ⇌ Trans-Hexadec-2-enoyl-CoA | cytosol | 5.3.3.8 | - | -

Genes: k79_164_58, k79_171_80, k79_171_81, k79_171_82, k79_171_79, k79_171_85, k79_36_23